One subsystem of mbry_add_from_modelseed.xml_model (xinlia/BuildGEM), a genome-scale metabolic model of an organism or community that the file does not name: 24 reactions.
The model file names no subsystems; reactions are grouped by the subsystem or pathway that their identifiers have in BiGG, VMH, KEGG or MetaCyc, so a group may be only a fragment of its pathway.

1. 3-Phospho-D-glycerate:NAD+ 2-oxidoreductase, EC 1.1.1.95
   NAD + 3-Phosphoglycerate ⇌ 3-Phosphonooxypyruvate + NADH + H+  (cytosol)
   Rhea 12644; KEGG R01513; MetaNetX MNXR102527, MNXR132639

2. 3-Phosphoserine:2-oxoglutarate aminotransferase, EC 2.6.1.52
   phosphoserine + 2-Oxoglutarate ⇌ L-Glutamate + 3-Phosphonooxypyruvate  (cytosol)
   Rhea 14332; KEGG R04173; MetaNetX MNXR103225

3. L-2,4-diaminobutyrate:2-oxoglutarate 4-aminotransferase, EC 2.6.1.-, 2.6.1.76
   L-Aspartate4-semialdehyde + L-Glutamate → L-2,4-Diaminobutyrate + 2-Oxoglutarate  (cytosol)
   Rhea 11163; KEGG R06977; MetaNetX MNXR97074

4. Glycine:2-oxoglutarate aminotransferase, EC 2.6.1.44, 2.6.1.4
   2-Oxoglutarate + Glycine ⇌ L-Glutamate + Glyoxalate  (cytosol)
   Rhea 14092; KEGG R00372; MetaNetX MNXR100364

5. L-Serine:glyoxylate aminotransferase, EC 2.6.1.45
   L-Serine + Glyoxalate ⇌ Hydroxypyruvate + Glycine  (cytosol)
   Rhea 19128; KEGG R00588; MetaNetX MNXR104361

6. L-Arginine:glycine amidinotransferase, EC 2.1.4.1
   Glycine + L-Arginine → Glycocyamine + Ornithine  (cytosol)
   Rhea 13202, 13204; KEGG R00565; MetaNetX MNXR106585

7. 5,10-Methylenetetrahydrofolate:glycine hydroxymethyltransferase, EC 2.1.2.1
   H2O + Glycine + 5-10-Methylenetetrahydrofolate ⇌ L-Serine + Tetrahydrofolate  (cytosol)
   Rhea 15484; KEGG R00945; MetaNetX MNXR139018, MNXR141852

8. L-Serine:pyruvate aminotransferase, EC 2.6.1.51
   Pyruvate + L-Serine ⇌ L-Alanine + Hydroxypyruvate  (cytosol)
   Rhea 22855; KEGG R00585; MetaNetX MNXR104504

9. D-Glycerate:NAD+ 2-oxidoreductase, EC 1.1.1.29, 1.1.1.81, 1.1.1.26
   NAD + Glycerate ⇌ NADH + H+ + Hydroxypyruvate  (cytosol)
   Rhea 17907; KEGG R01388; MetaNetX MNXR100325, MNXR141813

10. CDP-diacylglycerol:L-serine 3-phosphatidyltransferase, EC 2.7.8.8
   CDP-diacylglycerol + L-Serine → ps_BS + CMP + H+  (cytosol)
   Rhea 16916; KEGG R01800; MetaNetX MNXR107178

11. L-serine hydro-lyase [adding 1-C-(indol-3-yl)glycerol 3-phosphate; L-tryptophan and glyceraldehyde-3-phosphate-forming], EC 4.2.1.20
   Indoleglycerol phosphate + L-Serine → L-Tryptophan + H2O + Glyceraldehyde3-phosphate  (cytosol)
   Rhea 10535, 10533; KEGG R02722; MetaNetX MNXR104343

12. S-aminomethyldihydrolipoylprotein:(6S)-tetrahydrofolate aminomethyltransferase (ammonia-forming), EC 2.1.2.10
   Tetrahydrofolate + S-Aminomethyldihydrolipoylprotein → Dihydrolipolprotein + NH3 + 5-10-Methylenetetrahydrofolate  (cytosol)
   Rhea 16948; KEGG R04125; MetaNetX MNXR139249, MNXR142211

13. dihydrolipoylprotein:NAD+ oxidoreductase, EC 1.8.1.4
   NAD + Dihydrolipolprotein → NADH + H+ + Lipoylprotein  (cytosol)
   KEGG R03815; MetaNetX MNXR100069

14. glycine:lipoylprotein oxidoreductase (decarboxylating and acceptor-aminomethylating), EC 1.4.4.2
   Lipoylprotein + Glycine + H+ → S-Aminomethyldihydrolipoylprotein + CO2  (cytosol)
   KEGG R03425; MetaNetX MNXR100067

15. Acetyl-CoA:glycine C-acetyltransferase, EC 2.3.1.29
   Acetyl-CoA + Glycine ⇌ L-2-Amino-acetoacetate + CoA  (cytosol)
   Rhea 20739; KEGG R00371; MetaNetX MNXR100313

16. Succinyl-CoA:glycine C-succinyl-transferase(decarboxylating), EC 2.3.1.37
   Glycine + H+ + Succinyl-CoA → 5-Aminolevulinate + CoA + CO2  (cytosol)
   Rhea 12924, 12922; KEGG R00830; MetaNetX MNXR95695

17. ATP:L-aspartate 4-phosphotransferase, EC 2.7.2.4
   ATP + L-Aspartate → 4-Phospho-L-aspartate + ADP  (cytosol)
   Rhea 23779; KEGG R00480; MetaNetX MNXR96085

18. O-phospho-L-serine phosphohydrolase, EC 3.1.3.3
   H2O + phosphoserine → Phosphate + L-Serine  (cytosol)
   Rhea 21209, 24874; KEGG R00582; MetaNetX MNXR103260

19. ATP:L-homoserine O-phosphotransferase, EC 2.7.1.39
   L-Homoserine + ATP → ADP + H+ + O-Phospho-L-homoserine  (cytosol)
   Rhea 13988; KEGG R01771; MetaNetX MNXR100737

20. O-phospho-L-homoserine phosphate-lyase (adding water;L-threonine-forming), EC 4.2.3.1, 4.2.99.2
   O-Phospho-L-homoserine + H2O → L-Threonine + Phosphate  (cytosol)
   Rhea 10843, 10841; KEGG R01466; MetaNetX MNXR104846

21. L-Homoserine:NAD+ oxidoreductase, EC 1.1.1.3
   NAD + L-Homoserine ⇌ NADH + H+ + L-Aspartate4-semialdehyde  (cytosol)
   Rhea 15760; KEGG R01773; MetaNetX MNXR100735

22. L-Aspartate-4-semialdehyde:NADP+ oxidoreductase (phosphorylating), EC 1.2.1.11
   NADP + Phosphate + L-Aspartate4-semialdehyde → NADPH + H+ + 4-Phospho-L-aspartate  (cytosol)
   Rhea 24287; KEGG R02291; MetaNetX MNXR96039

23. L-Homoserine:NADP+ oxidoreductase, EC 1.1.1.3
   NADP + L-Homoserine ⇌ NADPH + H+ + L-Aspartate4-semialdehyde  (cytosol)
   Rhea 15763, 15759; KEGG R01775; MetaNetX MNXR100734

24. Aminoacetone:oxygen oxidoreductase(deaminating)(flavin-containing), EC 1.4.3.4, 1.4.3.21
   Aminoacetone + H2O + O2 → 2-Oxopropanal + NH3 + H2O2  (cytosol)
   Rhea 28187, 28189; KEGG R02529; MetaNetX MNXR95149

Subsystem: Glycine, serine and threonine metabolism